One subsystem of Brevinema_sp_NWS_MAG_00002_testmultiplegenomes (TheMEMOLab/SalmonMicrobialGenomeAtlas_SMGA), a genome-scale metabolic model of an organism or community that the file does not name: 30 reactions and 2 genes.

1. 3-deoxy-D-manno-octulosonic-acid 8-phosphate synthease, reversible
   D-Arabinose 5-phosphate + Water + Phosphoenolpyruvate ⇌ 3-Deoxy-D-manno-octulosonate 8-phosphate + hydrogenphosphate  (cytosol)

2. 3-deoxy-manno-octulosonate-8-phosphatase, EC 3.1.3.45
   Water + 3-Deoxy-D-manno-octulosonate 8-phosphate → 3-Deoxy-D-manno-2-octulosonate + hydrogenphosphate  (cytosol)
   Genes: Brevinema_sp._NWS_MAG_00002__testmultiplegenomes.RAST.CDS.757

3. 3-deoxy-manno-octulosonate cytidylyltransferase, EC 2.7.7.38
   CTP + 3-Deoxy-D-manno-2-octulosonate → CMP-3-deoxy-D-manno-octulosonate + Diphosphate  (cytosol)

4. 3-deoxy-D-manno-octulosonic acid transferase
   CMP-3-deoxy-D-manno-octulosonate + KDO-lipid IV(A) ⇌ CMP + proton + KDO(2)-lipid IV(A)  (cytosol)

5. Endotoxin Synthesis (lauroyl transferase), EC 2.3.1.241
   Dodecanoyl-ACP (n-C12:0ACP) + KDO(2)-lipid IV(A) → acyl carrier protein + KDO(2)-lipid IV(A) with laurate  (cytosol)

6. Endotoxin Synthesis (myristoyl transferase), EC 2.3.1.243
   KDO(2)-lipid IV(A) with laurate + Myristoyl-ACP (n-C14:0ACP) → acyl carrier protein + KDO(2)-lipid (A)  (cytosol)

7. heptosyltransferase I (LPS core synthesis), EC 2.4
   ADP-L-glycero-D-manno-heptose + KDO(2)-lipid (A) → ADP + proton + heptosyl-kdo2-lipidA  (cytosol)

8. heptosyltransferase II (LPS core synthesis), EC 2
   ADP-L-glycero-D-manno-heptose + heptosyl-kdo2-lipidA → ADP + proton + heptosyl-heptosyl-kdo2-lipidA  (cytosol)

9. LPS heptose kinase I (LPS core synthesis)
   ATP + heptosyl-heptosyl-kdo2-lipidA → ADP + proton + phospho-heptosyl-heptosyl-kdo2-lipidA  (cytosol)

10. heptosyltransferase III (LPS core synthesis)
   ADP-L-glycero-D-manno-heptose + phospho-heptosyl-heptosyl-kdo2-lipidA → ADP + proton + heptosyl-phospho-heptosyl-heptosyl-kdo2-lipidA  (cytosol)

11. LPS heptose kinase II (LPS core synthesis)
   ATP + heptosyl-phospho-heptosyl-heptosyl-kdo2-lipidA → ADP + proton + phospho-heptosyl-phospho-heptosyl-heptosyl-kdo2-lipidA  (cytosol)

12. 3-deoxy-D-manno-octulosonic acid transferase III (LPS core biosynthesis)
   CMP-3-deoxy-D-manno-octulosonate + phospho-heptosyl-phospho-heptosyl-heptosyl-kdo2-lipidA → CMP + proton + kdo-phospho-heptosyl-phospho-heptosyl-heptosyl-kdo2-lipidA  (cytosol)

13. rhamnosyltransferase I (LPS core biosynthesis)
   dTDP-L-rhamnose + kdo-phospho-heptosyl-phospho-heptosyl-heptosyl-kdo2-lipidA → dTDP + proton + inner core oligosaccharide lipid A (E coli)  (cytosol)

14. glucosyltransferase I (LPS core synthesis)
   inner core oligosaccharide lipid A (E coli) + UDPglucose → glucosyl-inner core oligosaccharide lipid A + proton + UDP  (cytosol)

15. galactosyltransferase I (LPS core synthesis)
   glucosyl-inner core oligosaccharide lipid A + UDPglucose → galactosyl-glucosyl-inner core oligosaccharide lipid A + proton + UDP  (cytosol)

16. glucosyltransferase II (LPS core synthesis)
   galactosyl-glucosyl-inner core oligosaccharide lipid A + UDPglucose → glucosyl-galactosyl-glucosyl-inner core oligosaccharide lipid A + proton + UDP  (cytosol)

17. glucosyltransferase III (LPS core synthesis)
   glucosyl-galactosyl-glucosyl-inner core oligosaccharide lipid A + UDPglucose → glucosyl-glucosyl-galactosyl-glucosyl-inner core oligosaccharide lipid A + proton + UDP  (cytosol)

18. heptosyltransferase IV (LPS core synthesis), EC 2.4.1.56
   ADP-L-glycero-D-manno-heptose + glucosyl-glucosyl-galactosyl-glucosyl-inner core oligosaccharide lipid A → ADP + core oligosaccharide lipid A + proton  (cytosol)

19. 3-deoxy-D-manno-octulosonic acid transferase, EC 2.4.99.12
   CMP-3-deoxy-D-manno-octulosonate + 2,3,23-Tetrakis(beta-hydroxymyristoyl)-D-glucosaminyl-1,6-beta-D-glucosamine 1,4-bisphosphate → CMP + proton + KDO-lipid IV(A)  (cytosol)

20. sedoheptulose 7-phosphate isomerase (reversible)
   Sedoheptulose 7-phosphate ⇌ D-Glycero-D-manno-heptose 7-phosphate  (cytosol)

21. D-glycero-D-manno-heptose 7-phosphate kinase
   ATP + D-Glycero-D-manno-heptose 7-phosphate → ADP + D-Glycero-D-manno-heptose 1,7-bisphosphate + proton  (cytosol)

22. D-glycero-D-manno-heptose 1,7-bisphosphate phosphatase
   D-Glycero-D-manno-heptose 1,7-bisphosphate + Water → D-Glycero-D-manno-heptose 1-phosphate + hydrogenphosphate  (cytosol)

23. D-glycero-D-manno-hepose 1-phosphate adenyltransferase, EC 2.7.7.70
   ATP + D-Glycero-D-manno-heptose 1-phosphate + proton → ADP-D-glycero-D-manno-heptose + Diphosphate  (cytosol)

24. ADP-D-glycero-D-manno-heptose epimerase, EC 5.1.3.20
   ADP-D-glycero-D-manno-heptose → ADP-L-glycero-D-manno-heptose  (cytosol)

25. dTDP-4-dehydrorhamnose reductase, reversible
   dTDP-4-dehydro-6-deoxy-L-mannose(2-) + proton + Nicotinamide adenine dinucleotide phosphate - reduced ⇌ dTDP-L-rhamnose + Nicotinamide adenine dinucleotide phosphate  (cytosol)

26. UDP-3-O-acetylglucosamine deacetylase, EC 3.5.1.108
   Water + UDP-3-O-(3-hydroxytetradecanoyl)-N-acetylglucosamine → Acetate + UDP-3-O-(3-hydroxytetradecanoyl)-D-glucosamine  (cytosol)

27. UDP-3-O-(3-hydroxymyristoyl)glucosamine acyltransferase, EC 2.3.1.191
   (R)-3-Hydroxytetradecanoyl-[acyl-carrier protein] + UDP-3-O-(3-hydroxytetradecanoyl)-D-glucosamine → acyl carrier protein + proton + UDP-2,3-bis(3-hydroxytetradecanoyl)glucosamine  (cytosol)

28. Lipid A disaccaride synthase, EC 2.4.1.182
   2,3-Bis(3-hydroxytetradecanoyl)-beta-D-glucosaminyl 1-phosphate + UDP-2,3-bis(3-hydroxytetradecanoyl)glucosamine → proton + Lipid A Disaccharide + UDP  (cytosol)
   Genes: Brevinema_sp._NWS_MAG_00002__testmultiplegenomes.RAST.CDS.499

29. Tetraacyldisaccharide 4kinase, EC 2.7.1.130
   ATP + Lipid A Disaccharide → ADP + proton + 2,3,23-Tetrakis(beta-hydroxymyristoyl)-D-glucosaminyl-1,6-beta-D-glucosamine 1,4-bisphosphate  (cytosol)

30. UDP-sugar hydrolase, EC 3.6.1.54
   Water + UDP-2,3-bis(3-hydroxytetradecanoyl)glucosamine → 2 proton + 2,3-Bis(3-hydroxytetradecanoyl)-beta-D-glucosaminyl 1-phosphate + UMP  (cytosol)

Genes: Brevinema_sp._NWS_MAG_00002__testmultiplegenomes.RAST.CDS.757, Brevinema_sp._NWS_MAG_00002__testmultiplegenomes.RAST.CDS.499

Subsystem: Lipopolysaccharide biosynthesis